# Cardiolipin Biosynthesis CL(10:0/13:0/i-18:0/i-21:0) (SMP0177380, PW179072)

Organism: Homo sapiens
Category: Metabolite Pathway / Metabolic

## Summary
Cardiolipin (CL) is an important component of the inner mitochondrial membrane where it constitutes about 20% of the total lipid composition. It is essential for the optimal function of numerous enzymes that are involved in mitochondrial energy metabolism (Wikipedia). Cardiolipin biosynthesis occurs mainly in the mitochondria, but there also exists an alternative synthesis route for CDP-diacylglycerol that takes place in the endoplasmic reticulum. This second route may supplement this pathway. All membrane-localized enzymes are coloured dark green in the image. First, dihydroxyacetone phosphate (or glycerone phosphate) from glycolysis is used by the cytosolic enzyme glycerol-3-phosphate dehydrogenase [NAD(+)] to synthesize sn-glycerol 3-phosphate. Second, the mitochondrial outer membrane enzyme glycerol-3-phosphate acyltransferase esterifies an acyl-group to the sn-1 position of sn-glycerol 3-phosphate to form 1-acyl-sn-glycerol 3-phosphate (lysophosphatidic acid or LPA). Third, the enzyme 1-acyl-sn-glycerol-3-phosphate acyltransferase converts LPA into phosphatidic acid (PA or 1,2-diacyl-sn-glycerol 3-phosphate) by esterifying an acyl-group to the sn-2 position of the glycerol backbone. PA is then transferred to the inner mitochondrial membrane to continue cardiolipin synthesis. Fourth, magnesium-dependent phosphatidate cytidylyltransferase catalyzes the conversion of PA into CDP-diacylglycerol. Fifth, CDP-diacylglycerol--glycerol-3-phosphate 3-phosphatidyltransferase synthesizes phosphatidylglycerophosphate (PGP). Sixth, phosphatidylglycerophosphatase and protein-tyrosine phosphatase dephosphorylates PGP to form phosphatidylglycerol (PG). Last, cardiolipin synthase catalyzes the synthesis of cardiolipin by transferring a phosphatidyl group from a second CDP-diacylglycerol to PG. It requires a divalent metal cation cofactor.

## Proteins
Glycerol-3-phosphate dehydrogenase [NAD(+)], cytoplasmic (GPD1, P21695); 1-Acyl-sn-glycerol-3-phosphate acyltransferase epsilon (AGPAT5, Q9NUQ2); Phosphatidate cytidylyltransferase 2 (CDS2, O95674); CDP-diacylglycerol--glycerol-3-phosphate 3-phosphatidyltransferase, mitochondrial (PGS1, Q32NB8); Phosphatidylglycerophosphatase and protein-tyrosine phosphatase 1 (PTPMT1, Q8WUK0); Cardiolipin synthase (CRLS1, Q9UJA2); Glycerol-3-phosphate acyltransferase

## Genes in the diagram
GPAM

## Metabolites
CDP-DG(i-18:0/i-21:0); Coenzyme A; Cytidine monophosphate; Cytidine triphosphate; Decanoyl-CoA; Dihydroxyacetone phosphate; Glycerol 3-phosphate; Hydrogen Ion; LysoPA(10:0/0:0); NAD; NADH; PA(10:0/13:0); PG(16:0/16:0); Phosphate; Pyrophosphate; Tridecanoyl-CoA; Water

## Reactions among these elements
1. Dihydroxyacetone phosphate + NADH => Glycerol 3-phosphate + NAD; enzyme: Glycerol-3-phosphate dehydrogenase [NAD(+)], cytoplasmic (GPD1)
2. Decanoyl-CoA + Glycerol 3-phosphate => Coenzyme A + LysoPA(10:0/0:0); enzyme: Glycerol-3-phosphate acyltransferase (GPAM), glycerol-3-phosphate acyltransferase
3. LysoPA(10:0/0:0) + Tridecanoyl-CoA => Coenzyme A + PA(10:0/13:0); enzyme: 1-Acyl-sn-glycerol-3-phosphate acyltransferase epsilon

## References
PMID 16678169, PMID 21173190, PMID 22409430, PMID 18238778, PMID 24549054, PMID 7772607, PMID 14702039, PMID 17974005